A KEGG organism pathway
Organism: Bacillus subtilis subsp. subtilis RO-NN-1 (Prokaryotes > Bacteria > Bacilli > Bacillus)
Genes are placed on KEGG's reference pathway by orthology. The organism may not use every step.

[Reaction sequence 1 (genes listed for only part of it)]
1. D-Glucose 1-phosphate => dTDP-glucose. dTTP + D-Glucose 1-phosphate <=> Diphosphate + dTDP-glucose (R02328, EC 2.7.7.24). Catalysed by glucose-1-phosphate thymidylyltransferase: spsI (I33_3935).
2. dTDP-glucose => dTDP-4-oxo-6-deoxy-D-glucose. dTDP-glucose <=> dTDP-4-oxo-6-deoxy-D-glucose + H2O (R06513, EC 4.2.1.46). Catalysed by dTDP-glucose 4,6-dehydratase: spsJ (I33_3934).
3. dTDP-4-oxo-6-deoxy-D-glucose => dTDP-4-dehydro-beta-L-rhamnose. Reaction R06514. No gene is listed for this step.
4. dTDP-4-dehydro-beta-L-rhamnose => dTDP-L-rhamnose. Reaction R02777. No gene is listed for this step.

[Reaction sequence 2 (genes listed for only part of it)]
1. D-Glucose 1-phosphate <=> CDP-glucose. CTP + D-Glucose 1-phosphate <=> Diphosphate + CDP-glucose (R00956, EC 2.7.7.33). Catalysed by glucose-1-phosphate cytidylyltransferase: yfnH (I33_0819).
2. CDP-glucose => CDP-4-dehydro-6-deoxy-D-glucose. CDP-glucose <=> CDP-4-dehydro-6-deoxy-D-glucose + H2O (R02426, EC 4.2.1.45). Catalysed by CDP-glucose 4,6-dehydratase: yfnG (I33_0820).
3. CDP-4-dehydro-6-deoxy-D-glucose => CDP-4-dehydro-3,6-dideoxy-D-glucose. Reaction R03391 or R03392. No gene is listed for this step.
4. CDP-4-dehydro-3,6-dideoxy-D-glucose => CDP-abequose. Reaction R08711. No gene is listed for this step.

[Further reactions]
  UDP-glucose => UDP-glucuronate. UDP-glucose + H2O + 2 NAD+ <=> UDP-glucuronate + 2 NADH + 2 H+ (R00286, EC 1.1.1.22). Catalysed by UDPglucose 6-dehydrogenase: I33_3687, I33_3146, I33_3754.
  UDP-N-acetyl-alpha-D-glucosamine <=> UDP-N-acetyl-D-mannosamine (R00420, EC 5.1.3.14). Catalysed by UDP-N-acetylglucosamine 2-epimerase (non-hydrolysing): mnaA (I33_3696).
  D-Glucose 1-phosphate <=> UDP-glucose. UTP + D-Glucose 1-phosphate <=> Diphosphate + UDP-glucose (R00289, EC 2.7.7.9). Catalysed by UTP--glucose-1-phosphate uridylyltransferase: gtaB (I33_3697), I33_3144, galU (I33_2036).
  N-Acetyl-alpha-D-glucosamine 1-phosphate => UDP-N-acetyl-alpha-D-glucosamine. UTP + N-Acetyl-alpha-D-glucosamine 1-phosphate <=> Diphosphate + UDP-N-acetyl-alpha-D-glucosamine (R00416, EC 2.7.7.23). Catalysed by bifunctional UDP-N-acetylglucosamine pyrophosphorylase / glucosamine-1-phosphate N-acetyltransferase: glmU (I33_0062).

[Other genes on the map]
  galE (I33_4044): UDP-glucose 4-epimerase [K01784; EC 5.1.3.2]
  I33_3708: mannose-6-phosphate isomerase, class I [K01809; EC 5.3.1.8]
  I33_1351: mannose-6-phosphate isomerase, class I [K01809; EC 5.3.1.8]
  I33_0675: mannose-6-phosphate isomerase, class I [K01809; EC 5.3.1.8]

[Compounds on the reference map, across all species]
UDP-glucose; UDP-N-acetyl-alpha-D-glucosamine; UDP-alpha-D-galactose; D-Fructose 6-phosphate; GDP-mannose; D-Glucose 1-phosphate; CMP-N-acetylneuraminate; UDP-glucuronate; UDP-N-acetyl-D-galactosamine; N-Acetylneuraminate; D-Mannose 6-phosphate; GDP-L-fucose; CDP-glucose; UDP-D-galacturonate; D-Mannose 1-phosphate; N-Acetyl-D-mannosamine; dTDP-4-dehydro-beta-L-rhamnose; dTDP-glucose; UDP-N-acetyl-D-mannosamine; CDP-4-dehydro-6-deoxy-D-glucose; GDP-4-dehydro-6-deoxy-D-mannose; CDP-abequose; UDP-L-iduronate; GDP-6-deoxy-D-talose; GDP-6-deoxy-D-mannose; dTDP-6-deoxy-beta-L-talose; dTDP-L-rhamnose; CDP-3,6-dideoxy-D-glucose; CDP-3,6-dideoxy-D-mannose; UDP-alpha-D-galactofuranose; dTDP-4-amino-4,6-dideoxy-D-glucose; CDP-4-dehydro-3,6-dideoxy-D-glucose; dTDP-4-amino-4,6-dideoxy-D-galactose; N-Acetyl-alpha-D-glucosamine 1-phosphate; UDP-N-acetyl-2-amino-2-deoxy-D-glucuronate; UDP-2-acetamido-4-dehydro-2,6-dideoxyglucose; UDP-2-acetamido-4-amino-2,4,6-trideoxy-alpha-D-glucose; dTDP-4-acetamido-4,6-dideoxy-D-glucose; UDP-N-acetyl-D-mannosaminouronate; dTDP-D-fucose; dTDP-4-oxo-6-deoxy-D-glucose; dTDP-3-oxo-6-deoxy-D-glucose; dTDP-3-amino-3,6-dideoxy-D-glucose; UDP-N-acetyl-D-galactosaminuronic acid; CDP-4-dehydro-3,6-dideoxy-D-glucose epimer; CDP-ascarylose; UDP-2,3-diacetamido-2,3-dideoxy-alpha-D-glucuronate; UDP-2,3-diacetamido-2,3-dideoxy-alpha-D-mannuronate; UDP-2-acetamido-2,6-dideoxy-beta-L-arabino-hexos-4-ulose; dTDP-3-amino-3,6-dideoxy-alpha-D-galactopyranose; dTDP-3-dehydro-6-deoxy-alpha-D-galactopyranose; UDP-4-amino-4,6-dideoxy-N-acetyl-beta-L-altrosamine; UDP-2,4-bis(acetamido)-2,4,6-trideoxy-beta-L-altropyranose; 2,4-Bis(acetamido)-2,4,6-trideoxy-beta-L-altropyranose; Pseudaminic acid; CMP-pseudaminic acid; dTDP-3-acetamido-3,6-dideoxy-alpha-D-galactopyranose; UDP-2-acetamido-3-amino-2,3-dideoxy-alpha-D-glucuronate; UDP-2-acetamido-2-deoxy-alpha-D-ribo-hex-3-uluronate; dTDP-4-acetamido-4,6-dideoxy-alpha-D-galactose; GDP-4-dehydro-3,6-dideoxy-alpha-D-mannose; GDP-beta-L-colitose; GDP-4-amino-4,6-dideoxy-alpha-D-mannose; GDP-4-acetamido-4,6-dideoxy-alpha-D-mannose; dTDP-alpha-D-fucofuranose; UDP-2-acetamido-2,6-dideoxy-beta-L-talose; UDP-2-acetamido-2,6-dideoxy-beta-L-lyxo-4-hexulose; UDP-N-acetyl-beta-L-fucosamine; UDP-2-acetamido-2-deoxy-alpha-D-galacturonamide; UDP-2,3-dideoxy-2-acetamido-3-acetamidino-alpha-D-mannuronic acid; UDP-2-acetamido-4-(D-alanylamino)-2,4,6-trideoxy-alpha-D-glucopyranose; UDP-2-acetamido-4-(D-alanylamino)-2,4,6-trideoxy-alpha-D-mannopyranose; 2-Acetamido-4-(D-alanylamino)-2,4,6-trideoxy-D-mannopyranose; 5-N-Acetyl-7-N-(D-alanyl)-legionaminic acid; CMP-5-N-acetyl-7-N-(D-alanyl)-legionaminic acid; UDP-2,4-diacetamido-2,4,6-trideoxy-beta-L-idose; UDP-2,4-diacetamido-2,4,6-trideoxy-beta-L-gulose; 2,4-Diacetamido-2,4,6-trideoxy-beta-L-gulose; 5,7-Diacetamido-3,5,7,9-tetradeoxy-L-glycero-D-galacto-non-2-ulosonic acid; CMP-5,7-diacetamido-3,5,7,9-tetradeoxy-L-glycero-D-galacto-non-2-ulosonic acid; dTDP-3-acetamido-3,6-dideoxy-alpha-D-glucose; UDP-2-acetamido-2,6-dideoxy-beta-L-mannose; UDP-2-acetamido-2,6-dideoxy-beta-L-glucose; UDP-2-acetamido-2,6-dideoxy-alpha-D-galactose; UDP-2-acetamido-2,6-dideoxy-alpha-D-glucose; UDP-2,6-dideoxy-2-acetamidino-beta-L-galactose; UDP-4-amino-4,6-dideoxy-N-acetyl-beta-L-idosamine; GDP-N-formyl-alpha-D-perosamine; UDP-2-acetamido-4-amino-2,4,6-trideoxy-D-galactose; UDP-2-acetamido-2-deoxy-L-altruronic acid

The pathway described above: O-Antigen nucleotide sugar biosynthesis - Bacillus subtilis subsp. subtilis RO-NN-1
KEGG pathway bsr00541
Class: Metabolism > Glycan biosynthesis and metabolism

The O-antigen is a repetitive glycan polymer with a repeat unit of two to six sugar residues, and comprises the outermost and immunogenic domain of the lipopolysaccharide (map00540). Most of the sugar residues are derived from nucleotide sugars and the genes for their biosynthesis seem to be well conserved among Gram-negative bacterial species. They include UDP-sugars synthesized from Glc-1P via UDP-Glc or from GlcNAc-1P via UDP-GlcNAc, GDP-sugars synthesized from Fru-6P via GDP-Man, and dTDP-sugars and CDP-sugars synthesized from Glc-1P via dTDP-Glc and CDP-Glc, respectively. CMP-sugars are also synthesized from UDP-GlcNAc. The O-antigen nucleotide sugar biosynthesis genes often form gene clusters with glycosyltransferase genes and other processing genes such as for translocation and polymerization.

[Related pathways]
  Amino sugar and nucleotide sugar metabolism
